Pantothenate and CoA biosynthesis - Agarivorans sp. B2Z047
KEGG pathway agq00770
Organism: Agarivorans sp. B2Z047 (Prokaryotes > Bacteria > other Gammaproteobacteria > Agarivorans)
Derived from the reference map by orthology, which does not show that the pathway is active here.
Class: Metabolism > Metabolism of cofactors and vitamins

[Coenzyme A biosynthesis, pantothenate => CoA (module M00120, complete in this genome)]
1. Pantothenate => D-4'-Phosphopantothenate. ATP + Pantothenate <=> ADP + D-4'-Phosphopantothenate (R03018, EC 2.7.1.33). Catalysed by type I pantothenate kinase: coaA (LQZ07_03770).
2. D-4'-Phosphopantothenate => (R)-4'-Phosphopantothenoyl-L-cysteine. CTP + D-4'-Phosphopantothenate + L-Cysteine <=> CMP + Diphosphate + (R)-4'-Phosphopantothenoyl-L-cysteine (R04231, EC 6.3.2.5). Catalysed by phosphopantothenoylcysteine decarboxylase / phosphopantothenate---cysteine ligase: coaBC (LQZ07_23775).
3. (R)-4'-Phosphopantothenoyl-L-cysteine => Pantetheine 4'-phosphate. (R)-4'-Phosphopantothenoyl-L-cysteine <=> Pantetheine 4'-phosphate + CO2 (R03269, EC 4.1.1.36). Catalysed by phosphopantothenoylcysteine decarboxylase / phosphopantothenate---cysteine ligase: coaBC.
4. Pantetheine 4'-phosphate <=> Dephospho-CoA. ATP + Pantetheine 4'-phosphate <=> Diphosphate + Dephospho-CoA (R03035, EC 2.7.7.3). Catalysed by pantetheine-phosphate adenylyltransferase: coaD (LQZ07_23745).
5. Dephospho-CoA => CoA. ATP + Dephospho-CoA <=> ADP + CoA (R00130, EC 2.7.1.24). Catalysed by dephospho-CoA kinase: coaE (LQZ07_05155).

[Pantothenate biosynthesis, valine/L-aspartate => pantothenate (module M00119, complete in this genome)]
1. L-Valine <=> 3-Methyl-2-oxobutanoic acid. L-Valine + 2-Oxoglutarate <=> 3-Methyl-2-oxobutanoic acid + L-Glutamate (R01214, EC 2.6.1.42). Catalysed by branched-chain amino acid aminotransferase: LQZ07_17860.
2. 3-Methyl-2-oxobutanoic acid => 2-Dehydropantoate. 5,10-Methylenetetrahydrofolate + 3-Methyl-2-oxobutanoic acid + H2O <=> Tetrahydrofolate + 2-Dehydropantoate (R01226, EC 2.1.2.11). Catalysed by 3-methyl-2-oxobutanoate hydroxymethyltransferase: panB (LQZ07_21620).
3. 2-Dehydropantoate <=> (R)-Pantoate. Reaction R02472. No gene is listed for this step.
4. New starting compound: L-Aspartate => beta-Alanine. L-Aspartate <=> beta-Alanine + CO2 (R00489, EC 4.1.1.11). Catalysed by aspartate 1-decarboxylase: panD (LQZ07_21630).
5. (R)-Pantoate + beta-Alanine => Pantothenate. ATP + (R)-Pantoate + beta-Alanine <=> AMP + Diphosphate + Pantothenate (R02473, EC 6.3.2.1). Catalysed by pantoate--beta-alanine ligase: panC (LQZ07_21625).

[Pyrimidine degradation, uracil => beta-alanine, thymine => 3-aminoisobutanoate (module M00046, complete in this genome)]
1. Uracil <=> 5,6-Dihydrouracil. 5,6-Dihydrouracil + NAD+ <=> Uracil + NADH + H+ (R00977, EC 1.3.1.1). Catalysed by dihydropyrimidine dehydrogenase (NAD+) subunit PreT: LQZ07_20630; dihydropyrimidine dehydrogenase (NAD+) subunit PreA: preA (LQZ07_20625).
2. 5,6-Dihydrouracil => 3-Ureidopropionate. 5,6-Dihydrouracil + H2O <=> 3-Ureidopropionate (R02269, EC 3.5.2.2). Catalysed by dihydropyrimidinase: hydA (LQZ07_20645).
3. 3-Ureidopropionate => beta-Alanine. 3-Ureidopropionate + H2O <=> beta-Alanine + CO2 + Ammonia (R00905, EC 3.5.1.6). Catalysed by beta-ureidopropionase / N-carbamoyl-L-amino-acid hydrolase: LQZ07_20640.
4. New starting compound: Thymine => (R)-5,6-Dihydrothymine. (R)-5,6-Dihydrothymine + NAD+ <=> Thymine + NADH + H+ (R11026, EC 1.3.1.1). Catalysed by dihydropyrimidine dehydrogenase (NAD+) subunit PreT: LQZ07_20630; dihydropyrimidine dehydrogenase (NAD+) subunit PreA: preA.
5. (R)-5,6-Dihydrothymine => (R)-3-Ureidoisobutyrate. (R)-5,6-Dihydrothymine + H2O <=> (R)-3-Ureidoisobutyrate (R03055, EC 3.5.2.2). Catalysed by dihydropyrimidinase: hydA.
6. (R)-3-Ureidoisobutyrate => (R)-3-Amino-2-methylpropanoate. (R)-3-Ureidoisobutyrate + H2O <=> (R)-3-Amino-2-methylpropanoate + CO2 + Ammonia (R04666, EC 3.5.1.6). Catalysed by beta-ureidopropionase / N-carbamoyl-L-amino-acid hydrolase: LQZ07_20640.

[Further reactions]
- Pantetheine 4'-phosphate <=> Dephospho-CoA. Dephospho-CoA + H2O <=> Pantetheine 4'-phosphate + AMP (R03036, EC 3.6.1.9). Catalysed by nucleoside triphosphate diphosphatase: mazG (LQZ07_17585).
- CoA + Apo-[acyl-carrier protein] => Acyl-carrier protein + Adenosine 3',5'-bisphosphate. CoA + Apo-[acyl-carrier protein] <=> Adenosine 3',5'-bisphosphate + Acyl-carrier protein (R01625, EC 2.7.8.7). Catalysed by holo-[acyl-carrier protein] synthase: acpS (LQZ07_17610).
- Pyruvate => (S)-2-Acetolactate. (S)-2-Acetolactate + CO2 <=> 2 Pyruvate (R00226, EC 2.2.1.6). Catalysed by acetolactate synthase I/II/III large subunit: ilvG (LQZ07_03130), LQZ07_04715; acetolactate synthase I/III small subunit: ilvN (LQZ07_04720); acetolactate synthase II small subunit: ilvM (LQZ07_03125).
- (S)-2-Acetolactate => (R)-2,3-Dihydroxy-3-methylbutanoate. (R)-2,3-Dihydroxy-3-methylbutanoate + NADP+ <=> (S)-2-Acetolactate + NADPH + H+ (R04439, EC 1.1.1.86). Catalysed by ketol-acid reductoisomerase: ilvC (LQZ07_02830).
- (R)-2,3-Dihydroxy-3-methylbutanoate => 3-Methyl-2-oxobutanoic acid. (R)-2,3-Dihydroxy-3-methylbutanoate <=> 3-Methyl-2-oxobutanoic acid + H2O (R04441, EC 4.2.1.9). Catalysed by dihydroxy-acid dehydratase: ilvD (LQZ07_03120).
- Pantetheine => Pantetheine 4'-phosphate. ATP + Pantetheine <=> ADP + Pantetheine 4'-phosphate (R02971, EC 2.7.1.33). Catalysed by type I pantothenate kinase: coaA.
- N-((R)-Pantothenoyl)-L-cysteine => (R)-4'-Phosphopantothenoyl-L-cysteine. ATP + N-((R)-Pantothenoyl)-L-cysteine <=> ADP + (R)-4'-Phosphopantothenoyl-L-cysteine (R04391, EC 2.7.1.33). Catalysed by type I pantothenate kinase: coaA.

[Modules complete in this genome]
- Valine/isoleucine biosynthesis, pyruvate => valine / 2-oxobutanoate => isoleucine (M00019)
- Pyrimidine degradation, uracil => beta-alanine, thymine => 3-aminoisobutanoate (M00046)
- Pantothenate biosynthesis, valine/L-aspartate => pantothenate (M00119)
- Coenzyme A biosynthesis, pantothenate => CoA (M00120)
